Glycolysis/gluconeogenesis in Stenotrophomonas maltophilia K279a
Subsystem of AGORA2 Stenotrophomonas maltophilia K279a, a genome-scale metabolic model of Stenotrophomonas maltophilia K279a, version 2.01. It holds 28 reactions and 46 genes.

reaction | equation | compartment | EC | gene rule | PMID
6PHBG: 6-phospho-beta-glucosidase | H2O + Salicin 6-phosphate => 2-(Hydroxymethyl)phenol + D-Glucose 6-phosphate | cytosol | 3.2.1.86 | - | -
G6PI: alpha-D-Glucose 6-phosphate ketol-isomerase | D-Glucose 6-phosphate <=> beta-D-glucose 6-phosphate | cytosol | 5.3.1.9 | SMLT_RS08605 or WP_012479764.1 | -
G6PI3: beta-D-Glucose 6-phosphate ketol-isomerase | beta-D-glucose 6-phosphate <=> D-Fructose 6-phosphate | cytosol | 5.3.1.9 | SMLT_RS08605 or WP_012479764.1 | -
PFK: Phosphofructokinase | ATP + D-Fructose 6-phosphate => ADP + D-Fructose 1,6-bisphosphate + H+ | cytosol | 2.7.1.11 | 522373.3.3663_22.peg | -
FBA: Fructose-Bisphosphate Aldolase | D-Fructose 1,6-bisphosphate <=> Dihydroxyacetone phosphate + Glyceraldehyde 3-phosphate | cytosol | 4.1.2.13 | 522373.3.3573_4.peg | -
TPI: Triose-Phosphate Isomerase | Dihydroxyacetone phosphate <=> Glyceraldehyde 3-phosphate | cytosol | 5.3.1.1 | 522373.3.3196_45.peg | -
GAPD: Glyceraldehyde-3-Phosphate Dehydrogenase | Glyceraldehyde 3-phosphate + NAD+ + phosphate <=> 3-Phospho-D-glyceroyl phosphate + H+ + NADH | cytosol | 1.2.1.12, 1.2.1.59 | 522373.3.3580_11.peg | -
DPGM: Diphosphoglyceromutase | 3-Phospho-D-glyceroyl phosphate <=> 2,3-bisphosphonato-D-glycerate(5-) + H+ | cytosol | 5.4.2.4 | WP_012479089.1 or SMLT_RS01890 or SMLT_RS03115 or WP_005407764.1 | -
PGK: Phosphoglycerate Kinase | 3-Phospho-D-glycerate + ATP <=> 3-Phospho-D-glyceroyl phosphate + ADP | cytosol | 2.7.2.3 | 522373.3.3576_30.peg | -
FBP: Fructose-Bisphosphatase | D-Fructose 1,6-bisphosphate + H2O => D-Fructose 6-phosphate + phosphate | cytosol | 3.1.3.11 | 522373.3.39_8.peg | -
PGI: Glucose-6-Phosphate Isomerase | D-Glucose 6-phosphate <=> D-Fructose 6-phosphate | cytosol | 5.3.1.9 | 522373.3.1704_27.peg | -
PGMT: Phosphoglucomutase | D-Glucose 1-phosphate <=> D-Glucose 6-phosphate | cytosol | 5.4.2.2, 5.4.2.5, 5.4.2.8 | SMLT_RS01890 | -
ALCD2x: alcohol dehydrogenase (ethanol) | Ethanol + NAD+ <=> Acetaldehyde + H+ + NADH | cytosol | 1.1.1.1, 1.1.1.71 | (WP_044571190.1 or WP_012481247.1 or WP_012480525.1 or WP_012480659.1 or SMLT_RS18995 or K7574_RS07940) or (SMLT_RS18995 or K7574_RS07940 or WP_012481247.1 or WP_044571190.1 or WP_012480525.1 or WP_012480659.1) | -
ALDD2x: Aldehyde Dehydrogenase (Acetaldehyde, NAD) | Acetaldehyde + H2O + NAD+ => Acetate + 2 H+ + NADH | cytosol | 1.2.1.3, 1.2.1.5 | SMLT_RS21900 or WP_012481636.1 or amaB | -
ACS: Acetyl Coenzyme A Synthetase | Acetate + ATP + CoA => Acetyl-CoA + AMP + Diphosphate | cytosol | 6.2.1.1 | SMLT_RS21915 or WP_005411661.1 | -
PDHbr: pyruvate dehydrogenase (dihydrolipoamide) reversible | S-Acetyldihydrolipoamide + CoA <=> Acetyl-CoA + dihydrolipoamide | cytosol | 2.3.1.12 | SMLT_RS19615 | -
PDHc: pyruvate dehydrogenase (dihydrolipoamide dehydrogenase) | dihydrolipoamide + NAD+ => H+ + lipoamide + NADH | cytosol | 1.8.1.4 | WP_012481322.1 or SMLT_RS15225 or SMLT_RS19610 | -
ALDD8x: aldehyde dehydrogenase D glyceraldehyde NAD | D-Glyceraldehyde + H2O + NAD+ => D-glycerate + 2 H+ + NADH | cytosol | - | WP_012481636.1 or SMLT_RS21900 or amaB | -
ENO: Enolase | D-Glycerate 2-phosphate <=> H2O + Phosphoenolpyruvate | cytosol | 4.2.1.11 | 522373.3.1234_3.peg or 522373.3.1640_3.peg | -
PYK: Pyruvate Kinase | ADP + H+ + Phosphoenolpyruvate => ATP + Pyruvate | cytosol | 2.7.1.40 | 522373.3.3574_36.peg | -
LDH_L: L-Lactate Dehydrogenase | L-lactate + NAD+ <=> H+ + NADH + Pyruvate | cytosol | 1.1.1.27 | SMLT_RS13830 or SMLT_RS13830 | -
PPS: phosphoenolpyruvate synthase | ATP + H2O + Pyruvate => AMP + 2 H+ + Phosphoenolpyruvate + phosphate | cytosol | 2.7.9.2 | SMLT_RS14180 or ppsA | -
FRUK: fructose-1-phosphate kinase | ATP + D-Fructose 1-phosphate => ADP + D-Fructose 1,6-bisphosphate + H+ | cytosol | 2.7.1.56 | (SMLT_RS12205 or WP_012480300.1) and unknown gene | -
G1PP: Glucose-1-phosphatase | D-Glucose 1-phosphate + H2O <=> D-glucose + phosphate | cytosol | 3.1.3.10 | SMLT_RS07065 | -
HEX1: Hexokinase (D-Glucose:ATP) | ATP + D-glucose => ADP + D-Glucose 6-phosphate + H+ | cytosol | 2.7.1.1, 2.7.1.2 | WP_012481274.1 or SMLT_RS08650 or WP_005412971.1 or WP_012480040.1 | -
HEXb: ATPD-glucose 6-phosphotransferase | ATP + beta D-glucose => ADP + beta-D-glucose 6-phosphate + H+ | cytosol | 2.7.1.1 | WP_012481274.1 or SMLT_RS08650 or WP_005412971.1 or WP_012480040.1 | -
PFK_2: Phosphofructokinase | ATP + D-Tagatose 6-phosphate => ADP + H+ + D-Tagatose 1,6-biphosphate | cytosol | 2.7.1.11 | ((WP_012480300.1 or SMLT_RS12205) and unknown gene) or (SMLT_RS18525 or WP_005410921.1) or WP_044569544.1 | -
PGM: Phosphoglycerate Mutase | D-Glycerate 2-phosphate <=> 3-Phospho-D-glycerate | cytosol | 5.4.2.1, 5.4.2.11, 5.4.2.12 | 522373.3.1368_33.peg or 522373.3.930_33.peg | -